iJL480 (Fxe/biomodels): Transport, Vacuolar
Organism: Streptococcus pyogenes
6 reactions and 2 genes.
The model file names no subsystems; reactions are grouped by the subsystem or pathway that their identifiers have in BiGG, VMH, KEGG or MetaCyc, so a group may be only a fragment of its pathway.

1. L-lysine transport in/out via proton symport (LYSt6)
   H+ [extracellular space] + L-Lysine [extracellular space] <-> H+ [cytosol] + L-Lysine [cytosol]
   Genes: Spy49_1283c

2. L-tyrosine transport in/out via proton symport (TYRt6)
   H+ [extracellular space] + L-Tyrosine [extracellular space] <-> H+ [cytosol] + L-Tyrosine [cytosol]
   Genes: unknown gene

3. L-leucine transport in/out via proton symport (LEUt6)
   H+ [extracellular space] + L-Leucine [extracellular space] <-> H+ [cytosol] + L-Leucine [cytosol]
   Genes: Spy49_0271c

4. L-isoeucine transport in/out via proton symport (ILEt6)
   H+ [extracellular space] + L-Isoleucine [extracellular space] <-> H+ [cytosol] + L-Isoleucine [cytosol]
   Genes: Spy49_0271c

5. L-histidine transport in via proton symport (HISt6)
   L-Histidine [extracellular space] + H+ [extracellular space] <-> L-Histidine [cytosol] + H+ [cytosol]
   Genes: Spy49_1283c

6. L-asparagine transport in/out via proton symport (ASNt6)
   L-Asparagine [extracellular space] + H+ [extracellular space] <-> L-Asparagine [cytosol] + H+ [cytosol]
   Genes: unknown gene

Genes: Spy49_1283c, Spy49_0271c